AGORA2 Streptococcus agalactiae GB00911: Exchange/demand reaction
Organism: Streptococcus agalactiae GB00911
476 reactions and 123 genes.

1. Demand for ATP, Cytosolic (DM_atp_c_)
   ATP + H2O -> ADP + H+ + phosphate  (cytosol)
   MetaNetX MNXR892

2. DNA replication (dreplication)
   -> DNA replication  (cytosol)
   Genes: SAG0356_RS115805 and (SAG0356_RS117325 or WP_000351874.1) and (SAG0356_RS111320 or SAG0356_RS116775 or WP_000609374.1 or SAG0356_RS111315) and SAG0356_RS114875 and SAG0356_RS115735 and SAG0356_RS117205 and SAG0356_RS119270 and (WP_000221690.1 or SAG0356_RS117330) and SAG0356_RS116015 and SAG0356_RS119365 and SAG0356_RS113575 and unknown gene and SAG0356_RS117420 and (WP_000734875.1 or SAG0356_RS118665) and (WP_000134193.1 or QOR44_RS03030 or SAG0356_RS111550) and (SAG0356_RS116020 or dnaA) and SAG0356_RS119070 and SAG0356_RS111930 and (SAG0356_RS114970 or WP_001152978.1) and unknown gene and SAG0356_RS115810 and SAG0356_RS111030 and (SAG0356_RS115185 or WP_000246611.1)

3. Protein biosynthesis (pbiosynthesis)
   -> Protein biosynthesis  (cytosol)
   Genes: SAG0356_RS120200 and SAG0356_RS119690 and SAG0356_RS0110495 and SAG0356_RS115960 and SAG0356_RS111180 and SAG0356_RS113195 and SAG0356_RS111210 and SAG0356_RS116995 and SAG0356_RS119695 and SAG0356_RS114205 and SAG0356_RS116770 and SAG0356_RS116410 and SAG0356_RS118895 and SAG0356_RS114245 and SAG0356_RS119805 and SAG0356_RS113360 and unknown gene and SAG0356_RS117490 and SAG0356_RS111865 and SAG0356_RS116415 and SAG0356_RS116075 and SAG0356_RS114275 and SAG0356_RS114200 and SAG0356_RS114290 and SAG0356_RS114315 and SAG0356_RS119455 and SAG0356_RS118350 and SAG0356_RS116985 and SAG0356_RS114270 and SAG0356_RS114280 and SAG0356_RS114225 and SAG0356_RS119815 and SAG0356_RS112185 and SAG0356_RS116225 and SAG0356_RS112380 and SAG0356_RS113705 and SAG0356_RS114235 and SAG0356_RS114195 and SAG0356_RS118275 and SAG0356_RS117645 and SAG0356_RS111135 and (fmt or SAG0356_RS113580) and SAG0356_RS114255 and SAG0356_RS116780 and SAG0356_RS114295 and SAG0356_RS114535 and SAG0356_RS118780 and SAG0356_RS117905 and SAG0356_RS114320 and SAG0356_RS114220 and SAG0356_RS116990 and SAG0356_RS114215 and (SAG0356_RS111990 or SAG0356_RS114265) and SAG0356_RS119865 and SAG0356_RS114260 and SAG0356_RS116210 and SAG0356_RS114240 and SAG0356_RS110935 and SAG0356_RS120195 and SAG0356_RS114920 and SAG0356_RS116425 and SAG0356_RS118775 and SAG0356_RS114250 and SAG0356_RS119460 and SAG0356_RS114330 and SAG0356_RS119180 and SAG0356_RS110705 and SAG0356_RS113370 and SAG0356_RS112065 and SAG0356_RS113905 and SAG0356_RS114210 and SAG0356_RS116445 and SAG0356_RS112070 and SAG0356_RS114230 and SAG0356_RS114285 and SAG0356_RS116420 and SAG0356_RS119590

4. RNA transcription (rtranscription)
   -> RNA transcription  (cytosol)
   Genes: (rpoD or SAG0356_RS118660) and SAG0356_RS113890 and SAG0356_RS113895 and SAG0356_RS114325 and (SAG0356_RS118160 or WP_000754611.1) and SAG0356_RS118015 and unknown genes and SAG0356_RS111905 and SAG0356_RS119955 and SAG0356_RS111925 and SAG0356_RS119895 and SAG0356_RS111910

Boundary reactions, cytosol, leaves the system: 5-deoxyribose; 5-Methylthio-D-ribose; Hydroquinone; Sodium; Biotin; 5-Deoxyadenosine; teichuronic acid (GlcA + GalNac, 45 repeating unit).

Boundary reactions, cytosol, both ways: 4,5-dihydroxy-2,3-pentanedione; Produced biomass; Peptidoglycan polymer (n-1 subunits); Sulfur.

Boundary reactions, extracellular space, both ways: 1-hydroxy S-ibuprofen; 1-hydroxy S-ibuprofen-glucuronide; 1-OH-midazolam-glucuronide; 1-OH-midazolam; meso-2,6-Diaminoheptanedioate; 2-hydroxy-atorvastatin-acid / ortho-hydroxy-atorvastatin acid; 2-hydroxy-atorvastatin-acyl-glucuronide; 2-hydroxy-atorvastatin-lactone / ortho-hydroxy-atorvastatin lactone; 2-hydroxy-atorvastatin-lactone-glucuronide; 2-hydroxy-S-ibuprofen; 2-hydroxy S-ibuprofen-glucuronide; 2-Hydroxycarbamazepine; 2-Hydroxy Carbamazepine Glucuronide; 2-Hydroxymetronidazole; 2-Hydroxymetronidazole Glucuronide; 3-hydroxy S-ibuprofen; 3-hydroxy S-ibuprofen-glucuronide; 3-methoxy-acetaminophen; 3-Hydroxycarbamazepine; 3-Hydroxy Carbamazepine Glucuronide; 3-Hydroxydesloratadine; 3-Hydroxydesloratadine Glucuronide; 3-Hydroxy N-Desethylamiodarone (3-Hydroxy_MDEA) (M8); 3-Hydroxy N-Desethylamiodarone Glucuronide (3-Hydroxy_MDEA_Glc) (M15); 3-Hydroxymorphinan; 3-Hydroxymorphinan O-Glucuronide; 4-Amino-5-hydroxymethyl-2-methylpyrimidine; 4-Dehydroxytempol; 4-Dehydroxytempol 1-O-Glucuronide; 4-OH-midazolam-glucuronide; 4-Hydroxydiclofenac; 4-Hydroxydiclofenac Glucuronide; 4-Hydroxybenzyl Ketoprofen; 4-Hydroxybenzyl Ketoprofen Glucuronide; 4-Hydroxy Levamisole (M1); 4-Hydroxy Levamisole Glucuronide; 4-Hydroxymethamphetamine; 4-Hydroxymethamphetamine Glucuronide; 4-Hydroxypropanolol; 4-Hydroxypropranolol Glucuronide; 4-Hydroxytriazolam; 4-Hydroxy Triazolam Glucuronide; 4-Hydroxyvoriconazole; 4-Hydroxyvoriconazole Glucuronide; 4-OH-midazolam; 5-Hydroxy-Sulfapyridine; 5-Hydroxy-Sulfapyridine-O-Glucuronide; 5-hydroxy-fluvastatin; 5-hydroxy-fluvastatin-glucuronide; 6-beta-OH-gliclazide; 6-beta-OH-gliclazide-glucuronide; 6-hydroxy-fluvastatin; 6-hydroxy-fluvastatin-glucuronide; 7-Aminoclonazepam; 7-beta-OH-gliclazide; 7-beta-OH-gliclazide-glucuronide; 7-hydroxy-Efavirenz; 7-hydroxy-Efavirenz Glucuronide; 8,14-Dihydroxyefavirenz; 8,14-Dihydroxyefavirenz Glucuronide; 8-hydroxy-Efavirenz; 8-hydroxy-Efavirenz Glucuronide; chenodeoxycholate; N-Hydroxylated Phenacetin; N-Hydroxylated Phenacetin Glucuronide; R-6-Hydroxywarfarin; R-6-Hydroxywarfarin Glucuronate; R-7-Hydroxywarfarin; R-7-Hydroxy Warfarin Glucuronate; R-8-Hydroxywarfarin; R-8-Hydroxywarfarin Glucuronate; S-4-Hydroxywarfarin; S-4-Hydroxywarfarin Glucuronate; S-6-Hydroxywarfarin; S-6-Hydroxywarfarin Glucuronate; Acetate; Acetyl 4-Aminobenzoylglycine; Acetyl 4-Aminobenzoylglycine Glucuronide; Acetaldehyde; N-acetyl-D-glucosamine; acetaminophen/ paracetamol; Acetaminophen Glucuronide; Acetaminophen glucuronide; N-acetylneuraminate; (R)-Acetoin; Adenine; Adenosylcobalamin; L-alanine; L-alanyl-L-aspartate; L-alanyl-L-glutamine; L-alanyl-L-glutamate; L-alanylglycine; L-alanyl-L-histidine; L-alanyl-L-leucine; L-alanyl-L-threonine; 4-Hydroxyalprazolam; 4-Hydroxyalprazolam Glucuronide; Alpha-Hydroxyalprazolam; Alpha-Hydroxyalprazolam Glucuronide; Desmethylalfentanil (AM14); Desmethylalfentanil Glucuronide (AM14 Glucuronide); AM1c (cyclosporine); AM1c-glucuronide (cyclosporine); N-(4-Hydroxyphenyl)Propanamide (AM5); N-(4-Hydroxyphenyl)Propanamide Glucuronide (AM5 Glucuronide); Desmethylnoralfentanil (AM6); Desmethylnoralfentanil Glucuronide (AM6 Glucuronide); Amiodarone; Carboxylamiodarone (M12); Carboxylamiodarone Glucuronide (M19); Amiodarone Glucuronide (M16); 4-Aminobenzoylglycine; 4-Aminobenzoylglycine Glucuronide; Oxidation Product Of M3 M6; Amantadine M6 Glucuronide; 7-Amino Nitrozepam; L-arabinose; Arbutin; L-arginine; Arsenobetaine; L-asparagine; L-aspartate; atorvastatin-acid; atorvastatin-acyl-glucuronide / G2; atorvastatin-ether-glucuronide -G1; atorvastatin-lactone; atorvastatin-lactone-ether-glucuronide / G3; (Bis-(P-Hydroxyphenyl)-Pyridyl-2-Methane; Bis-(P-Hydroxy-Phenyl)-Pyridyl-2-Methane Glucuronide; BILR 355; BILR M10; BILR M12; BILR M14; BILR M15; BILR M16; BILR M7; Bosentan; Bosentan Glucuronide; Biotin; benzoate; Benzoic Acid Glucuronide; calcium(2+); S-carboxy ibuprofen; S-carboxy ibuprofen glucuronide; Carbamazepine; Carbamazepine Glucuronide; Cadmium; CD6168; CD6168 Glucuronide; cellobiose.

Boundary reactions, extracellular space, both ways: L-cysteinylglycine; Chloramphenicol; Chloramphenicol 3-Glucuronide; Choline; Cholate; Choline sulfate; Citrate; Chloride; Celecoxib; Carboxycelecoxib; Carboxycelecoxib Glucuronide; Celecoxib Glucuronide; Clopidogrel Carboxylic Acid; Clopidogrel Acyl-Beta-D-Glucuronide; Carbon dioxide; Co2+; L-Carnitine; cerivastatin-M1; cerivastatin-M23; crotonobetaine; Cu2+; cerivastatin-M1-glucuronide; cerivastatin-M23-glucuronide; L-cysteine; Clonazepam; Deaminated Amiodarone (M5); Deaminated Amiodarone Glucuronide (M14); Diclofenac; Diclofenac Acyl Glucuronide; deoxycholic acid; Di-N-Desethylamiodarone (DDEA); Di-N-Desethylamiodarone Glucuronide Conjugate (DDEA_Glc); Desmethylastemizole; Desmethylastemozole Glucuronide; Gemcitabine; 2,2-Difluorodeoxyuridine; glycochenodeoxycholate; 1,4-Dihydroxy-2-naphthoate; Diacetyl; Digoxin; Digoxin 16-Glucuronide; Deleobuvir; Deleobuvir Glucuronide; 5-O-Desmethyl Donepezil; 6-O-Desmethyldonepezil; Donepezil Metabolite M11; Donepezil Metabolite M12; Donepezil Metabolite M13; Donepezil Metabolite M14; Donepezil Metabolite M9; Etravarine Dihydroxylated (M4, M5, M6); Etravarine Dihydroxylated Glucuronide; Dihydroxyvoriconazole; Dihydroxyvoriconazole Glucuronide; 2-deoxy-D-ribose; Dextrorphan; Dextrorphan O-Glucuronide; Efavirenz; Efavirenz Glucuronide; Eltrombopag; Eltrombopag Glucuronide (M2); Eltrombopag M3 (Glucuronide Conjugate); Eltrombopag M4 (Glucuronide Conjugate); Estradiol c; Estriol c; Estrone cytosol; Ethanol; Ezetimibe; Ezetimibe Glucuronide; Fe2+; Fe3+; Ferrichrome; Formate; D-Fructose; fluvastatin; fluvstatin-glucuronide; des-isopropyl-dihydro-fluvastatin-tetranor; des-isopropyl-dihydro-fluvastatin-tetranor-glucuronide; D-Galactose; galactitol; D-Glucosamine; gamma-butyrobetaine; glycocholate; glucuronide-conjugate of 3-methoxy-acetaminophen; D-glucose; D-glucuronate; L-glutamine; Galantamine; Galantamine Glucuronide; L-glutamate; Glycine; Glycyl-L-asparagine; Glycyl-L-aspartate; glycine betaine; Glycerol; Glycerol 3-phosphate; Gly-Cys; Glycyl-L-glutamine; Glycyl-L-glutamate; Glycylleucine; Glycyl-L-methionine; Glycylphenylalanine; Glycylproline; Glycyl-L-tyrosine; Gemfibrozil; Gemfibrozil 1-O-Beta-Glucuronide; Gemfibrozil M1 (4-Ring Hydroxylated Metabolite); Gemfibrozil M2 (Benzyl Alcohol Metabolite); Gemfibrozil M3 (Benzoic Acid Metabolite); M3 Glucuronide; M2 Glucuronide; M1 Glucuronide; glucuronide-thiomethyl-acetaminophen conjugate; proton; Water; Hydrogen sulfide; L-histidine; Hesperetin; Hesperetin 3,7-Diglucuronide; Hesperetin 3-O-Glucuronide (Aglycone Of Hesperidin); Hesperetin 3-O-Sulfate; Hesperetin 3-O-Glucuronide 7-Sulfate; Hesperetin 7-O-Glucuronide (Aglycone Of Hesperidin); Hesperetin 7-O-Sulfate; Hesperetin 7-O-Glucuronide 3-Sulfate; ibuprofen-S; ibuprofen acyl glucuronide; L-isoleucine; Indomethacin; Indomethacin Glucuronide; Indinavir; Indanyl Glucuronide M1; Isosorbide 5-Mononitrate; Isosorbide 5-Mononitrate 2-Beta-D-Glucuronide; potassium; Ketoprofen (2-(3-Benzoylphenyl)Propionic Acid); Ketoprofen Glucuronide; D-lactate; L-lactate; L-leucine; Losartan-E3174/ losartan-M6; Losartan; Losartan-N1-glucuronide; Losartan-M4 (glucuronide derivative); Losartan-N2-glucuronide / Losartan-M7; L-lysine; Maltose; Maltohexaose; maltotriose; D-Mannose.

Boundary reactions, extracellular space, both ways: mannotriose (beta-1,4); Midazolam; Midazolam Glucuronide; Midazolam-Glucuronide; D-Methionine; L-methionine; L-methionyl-L-alanine; L-methionine-R-sulfoxide; L-Methionine Sulfoxide; magnesium; Misonidazole; Misonidazole Glucuronide; Mn2+; D-Mannitol; Menaquinone 7; Menaquinone 8; Morphine; Morphine 3-Glucuronide; Morphine 6-Glucuronide; Metronidazole; Metronidazole Beta-D-Glucuronide; Sodium; Nicotinate; Nitrosochloramphenicol; Ammonium; Nisoldipine (M5); Nisoldipine (M5) Glucuronide; Norverapamil; Norverapamil Glucuronide; Nitrazepam, Benzalin, Neozepam; O2; O-Desmethylepigalantamine; O-Desmethylepigalantamine Glucuronide; O-Desmethylgalantamine; O-Desmethylgalantamine Glucuronide; Etravarine Monohydroxylated (M1, M2, M3); Etravarine Monohydroxylated Glucuronide (M7); P-Hydroxyphenobarbital; Phenobarbital O-Glucuronide; Ornithine; L-phenylalanine; Protoheme; p-hydroxyphenylpropionic acid; 3-(3-Hydroxyphenyl)Propionate Glucuronide; Phenacetin Glucuronide; hydrogenphosphate; (R)-Pantothenate; L-proline; Probenecid; Probenecid Acyl Beta-D-Glucuronide; Prontosil; Prontosil Glucuronide; Propranolol; Propranolol Glucuronide; Paroxetine Mi; Paroxetine Mii; Paroxetine Mii Glucuronide; Paroxetine Mi Glucuronide; Putrescine; pitavastatin; pitavastatin-glucuronide; pullulan (n=1200 repeat units, alpha-1,4 and alph-1,6 bounds); pravastatin; pravastatin glucuronide; Ubiquinone-8; R406; Lactam N-Glucuronide Of R406; R529; Glucuronide R529; Regorafenib; Repaglinide; Repaglinide Acyl-Beta-D-Glucuronide; D-ribose; Riboflavin; SKF 104557 (N-Despropyl Ropinirole); SKF 104557 Carbamyl Glucuronide; SKF 96990; SKF 96990 Glucuronide; Hydroxy Ropinirole; SKF 89124 Glucuronide; rosuvastatin; rosuvastatin-glucuronide; Salicin; Sb-611855 (Intermediate Of M3); Sb_Y (Intermediate Of M4); D-glucitol; SCH 488128; SCH 57871; SCH 57871 Glucuronide; L-serine; Nw 1689 (N-Dealkylated Safinamide); Nw 1689 Acyl Glucuronide; Sulfathiazole; Sulfathiazole Glucuronide; simvastatin-acyl-glucuronide; 2-Sulfamoylacetylphenol; 2-Sulfamoylacetylphenol Glucuronide; simvastatin dihydroxy acid form; SN-38; SN38 glucuronide; sulfate; Spermidine; Sulfinpyrazone; Sulfinpyrazone Glucuronide; Sulfinpyrazone Sulfone; Sulfinpyrazone Sulfone Glucuronide; Sitagliptin; Sitagliptin M3 (Ether Glucuronide Conjugate Of A Hydroxylated Derivative); Sitagliptin M4 (N-Carbomyl Glucuronide Conjugate); Succinate; Sucrose; N-(2-Methyl-3-Chlorophenyl)-Anthranilic Acid; Taurine; taurocholate; taurochenodeoxycholate; Taurodeoxycholic acid; Troglitazone; Troglitazone Glucuronide; Thiamin; L-threonine; thiomethyl-sulphoxide-conjugate-acetaminophen; Tolfenamic Acid; Tolfenamic Acid 1A; Tolfenamic Acid 1B; Tolfenamic Acid 1X; Tolfenamic Acid 2; Tolfenamic Acid 2A; Tolfenamic Acid 3; Tolfenamic Acid 4; N-(2-Hydroxymethyl-3-Chlorophenyl)-Anthranilic Acid; N-(2-Hydroxymethyl-3-Chloro-4-Hydroxyphenyl)-Anthranilic Acid; N-(2-Formyl-3-Chlorophenyl) Anthranilic Acid; N-(2-Methyl-3- Chloro-4-Hydroxyphenyl)-Anthranilic Acid; Tolfenamic Acid M4A; N-(2-Methyl-3-Chloro-5-Hydroxyphenyl)-Anthranilic Acid; Tolfenamic Acid M5A; Tolfenamic Acid M5B; N-(2-Carboxy-3-Chlorophenyl)-Anthranilic Acid; N-(2-Methyl-3-Chloro-4-Metoxyphenyl)-Anthranilic Acid; Telmisartan; Telmisartan Glucuronide; thiomethyl-conjugate-acetaminophen; Tolcapone; Tolcapone N-Acetyl Amino Metabolite; Tolcapone N-Acetyl Amino Glucuronide; Tolcapone Amine Derivative; Tolcapone Amine Glucuronide; Tolcapone 3-Beta-D-Glucuronide; Tempol 1-O-Glucuronide And 4-O-Glucoside; Tempol 4-O-Glucoside.

Boundary reactions, extracellular space, both ways: Tempol 4-O-Glucuronide; Tempol Hydroxylamine; Trehalose; L-tryptophan; thiomethyl-sulphoxide-acetaminophen-glucuronide; L-tyrosine; uracil; Urea; L-valine; Xanthine; Zinc.

Genes: SAG0356_RS115805, SAG0356_RS117325, WP_000351874.1, SAG0356_RS111320, SAG0356_RS116775, WP_000609374.1, SAG0356_RS111315, SAG0356_RS114875, SAG0356_RS115735, SAG0356_RS117205, SAG0356_RS119270, WP_000221690.1, SAG0356_RS117330, SAG0356_RS116015, SAG0356_RS119365, SAG0356_RS113575, SAG0356_RS117420, WP_000734875.1, SAG0356_RS118665, WP_000134193.1, QOR44_RS03030, SAG0356_RS111550, SAG0356_RS116020, dnaA, SAG0356_RS119070, SAG0356_RS111930, SAG0356_RS114970, WP_001152978.1, SAG0356_RS115810, SAG0356_RS111030, SAG0356_RS115185, WP_000246611.1, SAG0356_RS120200, SAG0356_RS119690, SAG0356_RS0110495, SAG0356_RS115960, SAG0356_RS111180, SAG0356_RS113195, SAG0356_RS111210, SAG0356_RS116995, SAG0356_RS119695, SAG0356_RS114205, SAG0356_RS116770, SAG0356_RS116410, SAG0356_RS118895, SAG0356_RS114245, SAG0356_RS119805, SAG0356_RS113360, SAG0356_RS117490, SAG0356_RS111865, SAG0356_RS116415, SAG0356_RS116075, SAG0356_RS114275, SAG0356_RS114200, SAG0356_RS114290, SAG0356_RS114315, SAG0356_RS119455, SAG0356_RS118350, SAG0356_RS116985, SAG0356_RS114270, SAG0356_RS114280, SAG0356_RS114225, SAG0356_RS119815, SAG0356_RS112185, SAG0356_RS116225, SAG0356_RS112380, SAG0356_RS113705, SAG0356_RS114235, SAG0356_RS114195, SAG0356_RS118275, SAG0356_RS117645, SAG0356_RS111135, fmt, SAG0356_RS113580, SAG0356_RS114255, SAG0356_RS116780, SAG0356_RS114295, SAG0356_RS114535, SAG0356_RS118780, SAG0356_RS117905, SAG0356_RS114320, SAG0356_RS114220, SAG0356_RS116990, SAG0356_RS114215, SAG0356_RS111990, SAG0356_RS114265, SAG0356_RS119865, SAG0356_RS114260, SAG0356_RS116210, SAG0356_RS114240, SAG0356_RS110935, SAG0356_RS120195, SAG0356_RS114920, SAG0356_RS116425, SAG0356_RS118775, SAG0356_RS114250, SAG0356_RS119460, SAG0356_RS114330, SAG0356_RS119180, SAG0356_RS110705, SAG0356_RS113370, SAG0356_RS112065, SAG0356_RS113905, SAG0356_RS114210, SAG0356_RS116445, SAG0356_RS112070, SAG0356_RS114230, SAG0356_RS114285, SAG0356_RS116420, SAG0356_RS119590, rpoD, SAG0356_RS118660, SAG0356_RS113890, SAG0356_RS113895, SAG0356_RS114325, SAG0356_RS118160, WP_000754611.1, SAG0356_RS118015, SAG0356_RS111905, SAG0356_RS119955, SAG0356_RS111925, SAG0356_RS119895, SAG0356_RS111910